Microbial metabolism in diverse environments - Lactobacillus kullabergensis
KEGG pathway lkl01120
Organism: Lactobacillus kullabergensis (Prokaryotes > Bacteria > Bacilli > Lactobacillus)
Projected from a reference pathway through KEGG orthologs, so not all of it need apply to this organism.
Only part of this genome's gene assignments is listed here.
Class: Pathway map

Pentose phosphate pathway, oxidative phase, glucose-6P => ribulose-5P (module M00006, complete in this genome):
1) beta-D-Glucose 6-phosphate <=> D-Glucono-1,5-lactone 6-phosphate. beta-D-Glucose 6-phosphate + NADP+ <=> D-Glucono-1,5-lactone 6-phosphate + NADPH + H+ (R02736, EC 1.1.1.363, 1.1.1.49). Catalysed by glucose-6-phosphate 1-dehydrogenase: DKL58_06475. Alternatively: beta-D-Glucose 6-phosphate + NAD+ <=> D-Glucono-1,5-lactone 6-phosphate + NADH + H+ (R10907, EC 1.1.1.363). Catalysed by glucose-6-phosphate 1-dehydrogenase: DKL58_06475.
2) D-Glucono-1,5-lactone 6-phosphate <=> 6-Phospho-D-gluconate. D-Glucono-1,5-lactone 6-phosphate + H2O <=> 6-Phospho-D-gluconate (R02035, EC 3.1.1.31). Catalysed by 6-phosphogluconolactonase: DKL58_03115.
3) 6-Phospho-D-gluconate <=> D-Ribulose 5-phosphate. 6-Phospho-D-gluconate + NADP+ <=> D-Ribulose 5-phosphate + CO2 + NADPH + H+ (R01528, EC 1.1.1.44). Catalysed by 6-phosphogluconate dehydrogenase: DKL58_09410. Alternatively: 6-Phospho-D-gluconate + NAD+ <=> D-Ribulose 5-phosphate + CO2 + NADH + H+ (R10221, EC 1.1.1.343). Catalysed by 6-phosphogluconate dehydrogenase: DKL58_09410.

Formaldehyde assimilation, ribulose monophosphate pathway (module M00345, complete in this genome):
1) D-Ribulose 5-phosphate + Formaldehyde <=> D-arabino-Hex-3-ulose 6-phosphate (R05338, EC 4.1.2.43). Catalysed by 3-hexulose-6-phosphate synthase: DKL58_01400, DKL58_07350.
2) D-arabino-Hex-3-ulose 6-phosphate <=> D-Fructose 6-phosphate (R05339, EC 5.3.1.27). Catalysed by 6-phospho-3-hexuloisomerase: hxlB (DKL58_01405), hxlB (DKL58_07345).
3) D-Fructose 6-phosphate <=> D-Fructose 1,6-bisphosphate. ATP + D-Fructose 6-phosphate <=> ADP + D-Fructose 1,6-bisphosphate (R00756, EC 2.7.1.11). Catalysed by 6-phosphofructokinase 1: pfkA (DKL58_04470).
4) D-Fructose 1,6-bisphosphate <=> D-Glyceraldehyde 3-phosphate. D-Fructose 1,6-bisphosphate <=> Glycerone phosphate + D-Glyceraldehyde 3-phosphate (R01068, EC 4.1.2.13). Catalysed by fructose-bisphosphate aldolase, class II: DKL58_01375, DKL58_05065, DKL58_06285, fba (DKL58_06325).

Phosphate acetyltransferase-acetate kinase pathway, acetyl-CoA => acetate (module M00579, complete in this genome):
1) Acetyl-CoA <=> Acetyl phosphate. Acetyl-CoA + Orthophosphate <=> CoA + Acetyl phosphate (R00230, EC 2.3.1.8). Catalysed by phosphate acetyltransferase: pta (DKL58_03460).
2) Acetyl phosphate <=> Acetate. ATP + Acetate <=> ADP + Acetyl phosphate (R00315, EC 2.7.2.1). Catalysed by acetate kinase: DKL58_03685.

Pentose phosphate pathway (Pentose phosphate cycle) (module M00004, partly present):
1) beta-D-Glucose 6-phosphate <=> D-Glucono-1,5-lactone 6-phosphate. Reaction R02736 (DKL58_06475), as in step 1 of module M00006. Alternatively: Reaction R10907 (DKL58_06475), as in step 1 of module M00006.
2) D-Glucono-1,5-lactone 6-phosphate <=> 6-Phospho-D-gluconate. Reaction R02035 (DKL58_03115), as in step 2 of module M00006.
3) 6-Phospho-D-gluconate <=> D-Ribulose 5-phosphate. Reaction R01528 (DKL58_09410), as in step 3 of module M00006. Alternatively: Reaction R10221 (DKL58_09410), as in step 3 of module M00006.
4) D-Ribulose 5-phosphate <=> D-Xylulose 5-phosphate (R01529, EC 5.1.3.1). Catalysed by ribulose-phosphate 3-epimerase: DKL58_01335, rpe (DKL58_05765).
5) From the product of step 3: D-Ribulose 5-phosphate <=> D-Ribose 5-phosphate. D-Ribose 5-phosphate <=> D-Ribulose 5-phosphate (R01056, EC 5.3.1.6). Catalysed by ribose 5-phosphate isomerase A: DKL58_02575; ribose 5-phosphate isomerase B: rpiB (DKL58_01340).
6) D-Ribose 5-phosphate + D-Xylulose 5-phosphate <=> Sedoheptulose 7-phosphate + D-Glyceraldehyde 3-phosphate. Reaction R01641.
7) Sedoheptulose 7-phosphate + D-Glyceraldehyde 3-phosphate <=> D-Erythrose 4-phosphate + D-Fructose 6-phosphate. Reaction R08575.
8) D-Erythrose 4-phosphate + D-Xylulose 5-phosphate <=> D-Fructose 6-phosphate + D-Glyceraldehyde 3-phosphate. Reaction R01067.
9) D-Fructose 6-phosphate <=> alpha-D-Glucose 6-phosphate. alpha-D-Glucose 6-phosphate <=> D-Fructose 6-phosphate (R13199, EC 5.3.1.9). Catalysed by glucose-6-phosphate isomerase: DKL58_03770; glucose-6-phosphate isomerase, archaeal: DKL58_07355.
10) alpha-D-Glucose 6-phosphate <=> beta-D-Glucose 6-phosphate (R02739, EC 5.3.1.9). Catalysed by glucose-6-phosphate isomerase: DKL58_03770; glucose-6-phosphate isomerase, archaeal: DKL58_07355.

Reductive pentose phosphate cycle (Calvin cycle) (module M00165, partly present):
1) CO2 + D-Ribulose 1,5-bisphosphate <=> 3-Phospho-D-glycerate. Reaction R00024.
2) 3-Phospho-D-glycerate <=> 3-Phospho-D-glyceroyl phosphate. ATP + 3-Phospho-D-glycerate <=> ADP + 3-Phospho-D-glyceroyl phosphate (R01512, EC 2.7.2.3). Catalysed by phosphoglycerate kinase: pgk (DKL58_03410).
3) 3-Phospho-D-glyceroyl phosphate <=> D-Glyceraldehyde 3-phosphate. D-Glyceraldehyde 3-phosphate + Orthophosphate + NAD+ <=> 3-Phospho-D-glyceroyl phosphate + NADH + H+ (R01061, EC 1.2.1.12). Catalysed by glyceraldehyde 3-phosphate dehydrogenase (phosphorylating): gap (DKL58_03405), gap (DKL58_08845).
4) D-Glyceraldehyde 3-phosphate <=> Glycerone phosphate (R01015, EC 5.3.1.1). Catalysed by triosephosphate isomerase (TIM): DKL58_03415.
5) D-Glyceraldehyde 3-phosphate + Glycerone phosphate <=> D-Fructose 1,6-bisphosphate. Reaction R01068 (DKL58_01375, DKL58_05065, DKL58_06285, fba), as in step 4 of module M00345.
6) D-Fructose 1,6-bisphosphate <=> D-Fructose 6-phosphate. Reaction R00762.
7) D-Fructose 6-phosphate + D-Glyceraldehyde 3-phosphate <=> D-Erythrose 4-phosphate + D-Xylulose 5-phosphate. Reaction R01067.
8) D-Erythrose 4-phosphate + Glycerone phosphate <=> Sedoheptulose 1,7-bisphosphate. Sedoheptulose 1,7-bisphosphate <=> Glycerone phosphate + D-Erythrose 4-phosphate (R01829, EC 4.1.2.13). Catalysed by fructose-bisphosphate aldolase, class II: DKL58_01375, DKL58_05065, DKL58_06285, fba.
9) From the product of step 7: D-Erythrose 4-phosphate + D-Fructose 6-phosphate <=> Sedoheptulose 7-phosphate + D-Glyceraldehyde 3-phosphate. Reaction R08575.
10) From the product of step 8: Sedoheptulose 1,7-bisphosphate <=> Sedoheptulose 7-phosphate. Reaction R01845.
11) Sedoheptulose 7-phosphate + D-Glyceraldehyde 3-phosphate <=> D-Ribose 5-phosphate + D-Xylulose 5-phosphate. Reaction R01641.
12) D-Ribose 5-phosphate <=> D-Ribulose 5-phosphate. Reaction R01056 (DKL58_02575, rpiB), as in step 5 of module M00004.
13) From the product of step 11: D-Xylulose 5-phosphate <=> D-Ribulose 5-phosphate. Reaction R01529 (DKL58_01335, rpe), as in step 4 of module M00004.
14) D-Ribulose 5-phosphate <=> D-Ribulose 1,5-bisphosphate. Reaction R01523.

Semi-phosphorylative Entner-Doudoroff pathway, gluconate => glycerate-3P (module M00308, partly present):
1) D-Gluconic acid <=> 2-Dehydro-3-deoxy-D-gluconate. Reaction R01538.
2) 2-Dehydro-3-deoxy-D-gluconate <=> 2-Dehydro-3-deoxy-6-phospho-D-gluconate. ATP + 2-Dehydro-3-deoxy-D-gluconate <=> ADP + 2-Dehydro-3-deoxy-6-phospho-D-gluconate (R01541, EC 2.7.1.45). Catalysed by 2-dehydro-3-deoxygluconokinase: DKL58_01395.
3) 2-Dehydro-3-deoxy-6-phospho-D-gluconate <=> D-Glyceraldehyde 3-phosphate + Pyruvate (R05605, EC 4.1.2.14). Catalysed by 2-dehydro-3-deoxyphosphogluconate aldolase / (4S)-4-hydroxy-2-oxoglutarate aldolase: DKL58_01410, DKL58_04850, DKL58_08940.
4) D-Glyceraldehyde 3-phosphate <=> 3-Phospho-D-glyceroyl phosphate. Reaction R01061 (gap), as in step 3 of module M00165.
5) 3-Phospho-D-glyceroyl phosphate <=> 3-Phospho-D-glycerate. Reaction R01512 (pgk), as in step 2 of module M00165.

Further reactions:
  Acetyl-CoA <=> Malonyl-CoA. ATP + Acetyl-CoA + HCO3- <=> ADP + Orthophosphate + Malonyl-CoA (R00742, EC 6.4.1.2). Catalysed by acetyl-CoA carboxylase, biotin carboxylase subunit: DKL58_07570; acetyl-CoA carboxylase carboxyl transferase subunit alpha: DKL58_07560; acetyl-CoA carboxylase carboxyl transferase subunit beta: DKL58_07565; acetyl-CoA carboxylase biotin carboxyl carrier protein: accB (DKL58_07580).
  Fumarate <=> (S)-Malate. (S)-Malate <=> Fumarate + H2O (R01082, EC 4.2.1.2). Catalysed by fumarate hydratase, class II: DKL58_05170.
  Acetoacetyl-CoA <=> Acetyl-CoA. 2 Acetyl-CoA <=> CoA + Acetoacetyl-CoA (R00238, EC 2.3.1.9). Catalysed by acetyl-CoA C-acetyltransferase: DKL58_02980.
  5-Oxopentanoate <=> Glutarate. 5-Oxopentanoate + NAD+ + H2O <=> Glutarate + NADH + H+ (R02401, EC 1.2.1.20). Catalysed by succinate-semialdehyde dehydrogenase / glutarate-semialdehyde dehydrogenase: DKL58_01695.
  Hydroxypyruvate <=> D-Glycerate. D-Glycerate + NAD+ <=> Hydroxypyruvate + NADH + H+ (R01388, EC 1.1.1.29). Catalysed by glycerate dehydrogenase: DKL58_01885.
  2-Phospho-D-glycerate <=> Phosphoenolpyruvate. 2-Phospho-D-glycerate <=> Phosphoenolpyruvate + H2O (R00658, EC 4.2.1.11). Catalysed by enolase 1/2/3: DKL58_05405.
  Formate + Tetrahydrofolate <=> 10-Formyltetrahydrofolate. Tetrahydrofolate + Formate + ATP <=> ADP + Orthophosphate + 10-Formyltetrahydrofolate (R00943, EC 6.3.4.3). Catalysed by formate--tetrahydrofolate ligase: DKL58_04690.
  10-Formyltetrahydrofolate <=> 5,10-Methenyltetrahydrofolate. 5,10-Methenyltetrahydrofolate + H2O <=> 10-Formyltetrahydrofolate + H+ (R01655, EC 3.5.4.9). Catalysed by methylenetetrahydrofolate dehydrogenase (NADP+) / methenyltetrahydrofolate cyclohydrolase: DKL58_05845.
  5,10-Methenyltetrahydrofolate <=> 5,10-Methylenetetrahydrofolate. 5,10-Methylenetetrahydrofolate + NADP+ <=> 5,10-Methenyltetrahydrofolate + NADPH (R01220, EC 1.5.1.5). Catalysed by methylenetetrahydrofolate dehydrogenase (NADP+) / methenyltetrahydrofolate cyclohydrolase: DKL58_05845.
  D-Galactonate <=> 2-Dehydro-3-deoxy-D-galactonate. D-Galactonate <=> 2-Dehydro-3-deoxy-D-galactonate + H2O (R03033, EC 4.2.1.6). Catalysed by galactonate dehydratase: DKL58_04830, DKL58_08910.
  L-Aspartate <=> 4-Phospho-L-aspartate. ATP + L-Aspartate <=> ADP + 4-Phospho-L-aspartate (R00480, EC 2.7.2.4). Catalysed by aspartate kinase: DKL58_09010.
  4-Phospho-L-aspartate <=> L-Aspartate 4-semialdehyde. L-Aspartate 4-semialdehyde + Orthophosphate + NADP+ <=> 4-Phospho-L-aspartate + NADPH + H+ (R02291, EC 1.2.1.11). Catalysed by aspartate-semialdehyde dehydrogenase: DKL58_08975.
  Ascorbate <=> L-Ascorbate 6-phosphate. Protein N(pi)-phospho-L-histidine + Ascorbate <=> Protein histidine + L-Ascorbate 6-phosphate (R07671, EC 2.7.1.194). Catalysed by ascorbate PTS system EIIA or EIIAB component: DKL58_09490; ascorbate PTS system EIIB component: DKL58_09485; ascorbate PTS system EIIC component: DKL58_09480.
  L-Ribulose 5-phosphate <=> D-Xylulose 5-phosphate (R05850, EC 5.1.3.4). Catalysed by L-ribulose-5-phosphate 4-epimerase: araD (DKL58_07960).
  Glycolate <=> Glyoxylate. Glycolate + NAD+ <=> Glyoxylate + NADH + H+ (R00717, EC 1.1.1.29). Catalysed by glycerate dehydrogenase: DKL58_01885.
  Pyruvate <=> Phosphoenolpyruvate. ATP + Pyruvate <=> ADP + Phosphoenolpyruvate (R00200, EC 2.7.1.40). Catalysed by pyruvate kinase: pyk (DKL58_04475).
  Succinate semialdehyde <=> Succinate. Succinate semialdehyde + NAD+ + H2O <=> Succinate + NADH + H+ (R00713, EC 1.2.1.16). Catalysed by succinate-semialdehyde dehydrogenase / glutarate-semialdehyde dehydrogenase: DKL58_01695.
  Succinate semialdehyde <=> Succinate. Succinate semialdehyde + NADP+ + H2O <=> Succinate + NADPH + H+ (R00714, EC 1.2.1.16, 1.2.1.79). Catalysed by succinate-semialdehyde dehydrogenase / glutarate-semialdehyde dehydrogenase: DKL58_01695.
  3-Phospho-D-glycerate <=> 3-Phosphonooxypyruvate. 3-Phospho-D-glycerate + NAD+ <=> 3-Phosphonooxypyruvate + NADH + H+ (R01513, EC 1.1.1.95). Catalysed by D-3-phosphoglycerate dehydrogenase / 2-oxoglutarate reductase: DKL58_07450.
  D-Fructose 6-phosphate <=> D-Erythrose 4-phosphate. D-Fructose 6-phosphate + Orthophosphate <=> Acetyl phosphate + D-Erythrose 4-phosphate + H2O (R00761, EC 4.1.2.22). Catalysed by xylulose-5-phosphate/fructose-6-phosphate phosphoketolase: DKL58_02615.
  D-Ribose 5-phosphate <=> 5-Phospho-alpha-D-ribose 1-diphosphate. ATP + D-Ribose 5-phosphate <=> AMP + 5-Phospho-alpha-D-ribose 1-diphosphate (R01049, EC 2.7.6.1). Catalysed by ribose-phosphate pyrophosphokinase: DKL58_00860, DKL58_07655.
  2-Phospho-D-glycerate <=> 3-Phospho-D-glycerate (R01518, EC 5.4.2.11). Catalysed by 2,3-bisphosphoglycerate-dependent phosphoglycerate mutase: DKL58_06835, DKL58_08230.
  alpha-D-Glucose 6-phosphate <=> beta-D-Fructose 6-phosphate (R02740, EC 5.3.1.9). Catalysed by glucose-6-phosphate isomerase: DKL58_03770; glucose-6-phosphate isomerase, archaeal: DKL58_07355.
  L-Aspartate 4-semialdehyde <=> (2S,4S)-4-Hydroxy-2,3,4,5-tetrahydrodipicolinate. L-Aspartate 4-semialdehyde + Pyruvate <=> (2S,4S)-4-Hydroxy-2,3,4,5-tetrahydrodipicolinate + H2O (R10147, EC 4.3.3.7). Catalysed by 4-hydroxy-tetrahydrodipicolinate synthase: DKL58_08990.
  Ammonia <=> L-Glutamine. ATP + L-Glutamate + Ammonia <=> ADP + Orthophosphate + L-Glutamine (R00253, EC 6.3.1.2). Catalysed by glutamine synthetase: glnA (DKL58_05970).
  3'-Phosphoadenylyl sulfate <=> Adenylyl sulfate. 3'-Phosphoadenylyl sulfate + H2O <=> Adenylyl sulfate + Orthophosphate (R00508, EC 3.1.3.7). Catalysed by bifunctional oligoribonuclease and PAP phosphatase NrnA: DKL58_06465.
  Carbamoyl phosphate <=> Ammonia + CO2. ATP + Ammonia + HCO3- <=> ADP + Carbamoyl phosphate + H2O (R00150, EC 2.7.2.2). Catalysed by carbamate kinase: arcC (DKL58_03385).
  D-Glucose 1-phosphate <=> UDP-glucose. UTP + D-Glucose 1-phosphate <=> Diphosphate + UDP-glucose (R00289, EC 2.7.7.9). Catalysed by UTP--glucose-1-phosphate uridylyltransferase: galU (DKL58_02975).
  (R)-Lactate <=> Pyruvate. (R)-Lactate + NAD+ <=> Pyruvate + NADH + H+ (R00704, EC 1.1.1.28). Catalysed by D-lactate dehydrogenase: DKL58_00390, DKL58_01325, DKL58_02910.
  D-Fructose 1-phosphate <=> Glycerone phosphate. D-Fructose 1-phosphate <=> Glycerone phosphate + D-Glyceraldehyde (R02568, EC 4.1.2.13). Catalysed by fructose-bisphosphate aldolase, class II: DKL58_01375, DKL58_05065, DKL58_06285, fba.
  alpha-D-Glucose <=> beta-D-Glucose (R01602, EC 5.1.3.3). Catalysed by aldose 1-epimerase: DKL58_07920.
  D-Glucose 1-phosphate <=> alpha-D-Glucose 6-phosphate (R00959, EC 5.4.2.2). Catalysed by phosphoglucomutase: DKL58_03270.
  Benzoyl phosphate <=> Benzoate. Benzoyl phosphate + H2O <=> Benzoate + Orthophosphate (R01421, EC 3.6.1.7). Catalysed by acylphosphatase: DKL58_06045.
  (S)-Lactate <=> Pyruvate. (S)-Lactate + NAD+ <=> Pyruvate + NADH + H+ (R00703, EC 1.1.1.27). Catalysed by L-lactate dehydrogenase: DKL58_01560, DKL58_05160, DKL58_07280.
  (S)-Lactate <=> (S)-Malate. (S)-Malate <=> (S)-Lactate + CO2 (R11074, EC 4.1.1.101). Catalysed by malolactic enzyme: DKL58_08555.
  N-Succinyl-LL-2,6-diaminoheptanedioate <=> LL-2,6-Diaminoheptanedioate. N-Succinyl-LL-2,6-diaminoheptanedioate + H2O <=> Succinate + LL-2,6-Diaminoheptanedioate (R02734, EC 3.5.1.18). Catalysed by succinyl-diaminopimelate desuccinylase: DKL58_08050.
  LL-2,6-Diaminoheptanedioate <=> meso-2,6-Diaminoheptanedioate (R02735, EC 5.1.1.7). Catalysed by diaminopimelate epimerase: DKL58_09015.
  meso-2,6-Diaminoheptanedioate <=> L-Lysine. meso-2,6-Diaminoheptanedioate <=> L-Lysine + CO2 (R00451, EC 4.1.1.20). Catalysed by diaminopimelate decarboxylase: lysA (DKL58_09005).
  L-Fuculose 1-phosphate <=> (S)-Lactaldehyde + Glycerone phosphate. L-Fuculose 1-phosphate <=> Glycerone phosphate + (S)-Lactaldehyde (R02262, EC 4.1.2.17). Catalysed by L-fuculose-phosphate aldolase: DKL58_01545, DKL58_03330, DKL58_07440.
  D-Fructose <=> D-Fructose 1-phosphate. Protein N(pi)-phospho-L-histidine + D-Fructose <=> Protein histidine + D-Fructose 1-phosphate (R03232, EC 2.7.1.202). Catalysed by fructose PTS system EIIA component: DKL58_05060, DKL58_06300; fructose PTS system EIIB component: DKL58_05055, DKL58_06295; fructose PTS system EIIBC or EIIC component: DKL58_02055, DKL58_05050, DKL58_06290, DKL58_08115.
  2-Carboxy-2,5-dihydro-5-oxofuran-2-acetate <=> 2-Oxo-2,3-dihydrofuran-5-acetate. 2-Carboxy-2,5-dihydro-5-oxofuran-2-acetate <=> 2-Oxo-2,3-dihydrofuran-5-acetate + CO2 (R03470, EC 4.1.1.44). Catalysed by 4-carboxymuconolactone decarboxylase: DKL58_05310, DKL58_08195.
  D-Allose 6-phosphate <=> D-Allulose 6-phosphate (R09030, EC 5.3.1.6). Catalysed by ribose 5-phosphate isomerase B: rpiB.
  2,3,4,5-Tetrahydrodipicolinate <=> (2S,4S)-4-Hydroxy-2,3,4,5-tetrahydrodipicolinate. 2,3,4,5-Tetrahydrodipicolinate + NAD+ + H2O <=> (2S,4S)-4-Hydroxy-2,3,4,5-tetrahydrodipicolinate + NADH + H+ (R04198, EC 1.17.1.8). Catalysed by 4-hydroxy-tetrahydrodipicolinate reductase: DKL58_08985.
  2,3,4,5-Tetrahydrodipicolinate <=> (2S,4S)-4-Hydroxy-2,3,4,5-tetrahydrodipicolinate. 2,3,4,5-Tetrahydrodipicolinate + NADP+ + H2O <=> (2S,4S)-4-Hydroxy-2,3,4,5-tetrahydrodipicolinate + NADPH + H+ (R04199, EC 1.17.1.8). Catalysed by 4-hydroxy-tetrahydrodipicolinate reductase: DKL58_08985.
  D-Mannonate <=> 2-Dehydro-3-deoxy-D-gluconate. D-Mannonate <=> 2-Dehydro-3-deoxy-D-gluconate + H2O (R05606, EC 4.2.1.8). Catalysed by mannonate dehydratase: uxuA (DKL58_08935).
  2-Amino-2-deoxy-D-gluconate <=> D-Glucosaminate-6-phosphate. 2-Amino-2-deoxy-D-gluconate + Protein N(pi)-phospho-L-histidine <=> D-Glucosaminate-6-phosphate + Protein histidine (R10407, EC 2.7.1.203). Catalysed by D-glucosaminate PTS system EIIB component: DKL58_02470, DKL58_08925.

Modules complete in this genome:
  Formaldehyde assimilation, ribulose monophosphate pathway (M00345)
  Pentose phosphate pathway, oxidative phase, glucose-6P => ribulose-5P (M00006)
  Phosphate acetyltransferase-acetate kinase pathway, acetyl-CoA => acetate (M00579)
  Pentose phosphate pathway, archaea, fructose-6P => ribose-5P (M00580)
